1101 (emmaatlls/git_repository_emma): Nucleotide Metabolism
Organism: an organism or community that the file does not name
5 reactions and 5 genes.
The model file names no subsystems; reactions are grouped by the subsystem or pathway that their identifiers have in BiGG, VMH, KEGG or MetaCyc, so a group may be only a fragment of its pathway.

1. Adenylate kinase (Inorganic triphosphate) (ADK2), EC 2.7.4.3
   AMP + Inorganic triphosphate <=> ADP + Diphosphate  (cytosol)
   Genes: HAOEBK_03601

2. CMP deaminase (CMPDAi), EC 3.5.4.12
   CMP + H2O + H+ => Ammonium + UMP  (cytosol)
   Genes: HAOEBK_03618

3. CTP synthase  NH3 (CTPS1), EC 6.3.4.2
   ATP + Ammonium + UTP => ADP + CTP + 2 H+ + Phosphate  (cytosol)
   Genes: HAOEBK_03992

4. Cytidylate kinase (dCMP,dGTP) (CYTK11_1)
   Cytidine + DGTP <=> CMP + DGDP + H+  (cytosol)

5. 5-Methylcytosine aminohydrolase (MCSNAH), EC 3.5.4.1
   5-Methylcytosine + H2O + H+ => Ammonium + Thymine  (cytosol)
   Genes: HAOEBK_02784 or HAOEBK_03943